Path2Models BMID000000140505: Bisphenol degradation
Organism: Escherichia coli (strain B / REL606)
1 reaction and 1 gene.
The model assigns no subsystems; reactions are grouped by the KEGG pathway of their KEGG reaction, so a group may be only a fragment of its pathway. Arrows are two-way because the pipeline did not curate directions.

1. R09105 (MNXR18600_i), EC 3.1.1.-
   H(+) + 4-hydroxybenzoate + hydroquinone <-> 4-Hydroxyphenyl-4-hydroxybenzoate + H2O  (intracellular)
   Genes: ECB_00427